One subsystem of Lactobacillus taiwanensis strain 103n (Tjmoutinho/Lactobacillus), a genome-scale metabolic model of Lactobacillus taiwanensis: 6 reactions and 1 gene.
The model file names no subsystems; reactions are grouped by the subsystem or pathway that their identifiers have in BiGG, VMH, KEGG or MetaCyc, so a group may be only a fragment of its pathway.

- Acetyl-CoA + Hexanoyl-CoA <-> CoA + 3-Oxooctanoyl-CoA in the cytosol. Hexanoyl-CoA:acetyl-CoA C-acyltransferase (EC 2.3.1.16), encoded by 508451_._24_._peg_._1473.
- Acetyl-CoA + Octanoyl-CoA <-> CoA + 3-Oxodecanoyl-CoA in the cytosol. Octanoyl-CoA:acetyl-CoA C-acyltransferase (EC 2.3.1.16), encoded by 508451_._24_._peg_._1473.
- Acetyl-CoA + Myristoyl-CoA <-> CoA + 3-Oxopalmitoyl-CoA in the cytosol. myristoyl-CoA:acetylCoA C-myristoyltransferase (EC 2.3.1.155, 2.3.1.16), encoded by 508451_._24_._peg_._1473.
- Acetyl-CoA + Decanoyl-CoA <-> CoA + 3-Oxododecanoyl-CoA in the cytosol. Decanoyl-CoA:acetyl-CoA C-acyltransferase (EC 2.3.1.16), encoded by 508451_._24_._peg_._1473.
- Acetyl-CoA + Butyryl-CoA <-> CoA + 3-Oxohexanoyl-CoA in the cytosol. butanoyl-CoA:acetyl-CoA C-butanoyltransferase (EC 2.3.1.16, 2.3.1.9), encoded by 508451_._24_._peg_._1473 or 508451_._24_._peg_._1473.
- Acetyl-CoA + Lauroyl-CoA <-> CoA + 3-Oxotetradecanoyl-CoA in the cytosol. Lauroyl-CoA:acetyl-CoA C-acyltransferase (EC 2.3.1.16), encoded by 508451_._24_._peg_._1473.

Subsystem: Fatty acid elongation